One subsystem of blankName (saracardoso/Metabolic_Models), a genome-scale metabolic model of Homo sapiens: 21 reactions and 45 genes.

1. MAR00153, EC 6.2.1.17, 6.2.1.1, 3.1.2.2
   ATP + CoA + propanoate → AMP + PPi + propanoyl-CoA  (cytosol)
   Genes: ACSS3 or ACSS2 or ACSS1
   Evidence: PMID 11013297, 11013297, 10843999, 11150295, 1924964, 2009071, 7341659 Closed in the default model.

2. MAR04331, EC 6.2.1.17, 6.2.1.1
   AMP + H+ + propanoyl-CoA → CoA + propinol adenylate  (cytosol)
   Genes: ACSS3 or ACSS2 or ACSS1
   Evidence: PMID 10843999, 1924964, 2009071, 2884217, 7341659 Closed in the default model.

3. MAR08078
   H2O + OAA + propanoyl-CoA → 2-methylcitrate + CoA + H+  (cytosol)

4. MAR03800, EC 1.2.7.2
   2-oxobutyrate + CoA + NAD+ → CO2 + NADH + propanoyl-CoA  (mitochondria)
   Genes: BCKDHB and DLD and DBT and BCKDHA
   Evidence: PMID 2649080, 283398, 3718468, 9381974

5. MAR03212, EC 1.3.99.3
   FAD + propanoyl-CoA → acrylyl-CoA + FADH2  (mitochondria)
   Genes: ACAD10 or ACADM or ACADS or ACAD8 or ACAD9 or ACADSB or ACAD11 Closed in the default model.

6. MAR03797, EC 6.2.1.17
   AMP + PPi + propanoyl-CoA → ATP + CoA + propanoate  (mitochondria)
   Genes: ACSS3 or ACSS2 or ACSS1
   Evidence: PMID 10843999, 11150295, 1924964, 2009071, 7341659 Closed in the default model.

7. MAR04460, EC 6.2.1.1, 6.2.1.17
   ATP + H+ + propanoate → PPi + propinol adenylate  (mitochondria)
   Genes: ACSS3 or ACSS2 or ACSS1
   Evidence: PMID 10843999, 1924964, 2009071, 2884217, 7341659 Closed in the default model.

8. Formation of 2-Methyl-3-Oxo-Valeryl Coa, EC 2.3.1.9
   2 propanoyl-CoA ⇌ CoA + 2-Methyl-3-Oxo-Valeryl Coenzyme A  (mitochondria)
   Genes: ACAT1

9. Formation of 2-Methyl-3-Oxo-Valerate
   H2O + 2-Methyl-3-Oxo-Valeryl Coenzyme A → CoA + H+ + 2-Methyl-3-Oxo-Valerate  (mitochondria)

10. MAR04105, EC 4.1.1.9
   H+ + malonyl-CoA → acetyl-CoA + CO2  (cytosol)
   Genes: MLYCD
   Evidence: PMID 101148, 10455107, 15003260, 4180063, 4731972, 5578610, 9869665

11. MAR04106, EC 4.1.1.9
   H+ + malonyl-CoA → acetyl-CoA + CO2  (mitochondria)
   Genes: MLYCD
   Evidence: PMID 101148, 10455107, 15003260, 4180063, 4731972, 5578610, 9869665

12. MAR04107, EC 4.1.1.9
   H+ + malonyl-CoA → acetyl-CoA + CO2  (peroxisome)
   Genes: MLYCD
   Evidence: PMID 101148, 10455107, 15003260, 4180063, 4731972, 5578610, 9869665

13. MAR04459, EC 6.2.1.1, 6.2.1.17
   ATP + H+ + propanoate → PPi + propinol adenylate  (cytosol)
   Genes: ACSS3 or ACSS2 or ACSS1
   Evidence: PMID 10843999, 1924964, 2009071, 2884217, 7341659 Closed in the default model.

14. MAR04464, EC 4.1.1.4
   acetoacetate + H+ → acetone + CO2  (mitochondria)
   Evidence: PMID 4076528, 4624981, 963888

15. MAR04741, EC 3.1.2.4
   3-hydroxypropionyl-CoA + H2O → CoA + H+ + hydracrylate  (mitochondria)
   Genes: HIBCH
   Evidence: PMID 10989434, 8188708, 8824301

16. MAR04497, EC 1.1.1.59
   hydracrylate + NAD+ → 3-oxopropanoate + H+ + NADH  (mitochondria)
   Genes: DHCR24
   Evidence: PMID 13672942

17. MAR04282, EC 1.2.1.18, 1.2.1.27
   3-oxopropanoate + CoA + NAD+ → acetyl-CoA + CO2 + NADH  (mitochondria)
   Genes: ALDH6A1
   Evidence: PMID 10989432, 1527093, 2768248, 4285894

18. MAR09803
   2 H+ + malonyl-CoA + NADPH → H2O + NADP+ + 3-oxopropionyl-CoA  (mitochondria) Closed in the default model.

19. MAR09804, EC 1.1.1.-
   3-hydroxypropionyl-CoA + NADP+ → H+ + NADPH + 3-oxopropionyl-CoA  (mitochondria)
   Genes: HSD17B14 or HSD3B7 or DHRS2 or HTATIP2 or RDH10 or MDH1B or RDH12 or CBR4 or CTBP1 or RDH13 or BDH2 or HSD11B1L or SDR9C7 or SDR16C5 or HSD11B2 or SDR42E2 or SDR42E1 or WWOX or AKR1C1 or ADH5 or AKR1B10 or HSD17B11 or AKR1C4 or HSD17B8 or AKR1B15 or RDH14 Closed in the default model.

20. Acetate Coenzyme A Ligase (ADP-Forming), EC 6.2.1.13
   ATP + CoA + propanoate → ADP + Pi + propanoyl-CoA  (cytosol)
   Genes: ACSS2
   Evidence: PMID 10843999

21. Formation of 2-Methyl-3-Hydroxy-Valerate
   H+ + NADH + 2-Methyl-3-Oxo-Valerate ⇌ NAD+ + 2-Methyl-3-Hydroxy-Valerate  (cytosol)

Subsystem: Propanoate metabolism